Lysine degradation in an organism or community that the file does not name
Subsystem of bin15.mdl (vicru93/Community-scale-metabolic-modelling-in-AD), a genome-scale metabolic model of an organism or community that the file does not name. It holds 3 reactions and 6 genes.
The model file names no subsystems; reactions are grouped by the subsystem or pathway that their identifiers have in BiGG, VMH, KEGG or MetaCyc, so a group may be only a fragment of its pathway.

reaction | equation | compartment | EC | gene rule | PMID
rxn00321_c0: L-Lysine 2,3-aminomutase | L-Lysine ⇌ L-beta-Lysine | cytosol | 5.4.3.2 | bin15_SPAdes_re-assembly_contigs.fa_assembly.RAST.CDS.582 and bin15_SPAdes_re-assembly_contigs.fa_assembly.RAST.CDS.582_mRNA | -
rxn02344_c0: (3S)-3,6-Diaminohexanoate 5,6-aminomutase | L-beta-Lysine ⇌ (3S,5S)-3,5-Diaminocaproate | cytosol | 5.4.3.3 | bin15_SPAdes_re-assembly_contigs.fa_assembly.RAST.CDS.2280 and bin15_SPAdes_re-assembly_contigs.fa_assembly.RAST.CDS.1925_mRNA and bin15_SPAdes_re-assembly_contigs.fa_assembly.RAST.CDS.1925 and bin15_SPAdes_re-assembly_contigs.fa_assembly.RAST.CDS.2281 | -
rxn02916_c0: 6-Amino-2-oxohexanoate cyclation | 2-Oxo-6-aminocaproate → H2O + H+ + delta1-Piperideine-2-carboxylate | cytosol | - | - | -

Genes: bin15_SPAdes_re-assembly_contigs.fa_assembly.RAST.CDS.582, bin15_SPAdes_re-assembly_contigs.fa_assembly.RAST.CDS.582_mRNA, bin15_SPAdes_re-assembly_contigs.fa_assembly.RAST.CDS.2280, bin15_SPAdes_re-assembly_contigs.fa_assembly.RAST.CDS.1925_mRNA, bin15_SPAdes_re-assembly_contigs.fa_assembly.RAST.CDS.1925, bin15_SPAdes_re-assembly_contigs.fa_assembly.RAST.CDS.2281